Organism: Caenorhabditis elegans
Category: Metabolic

Summary:
A triglyceride (TG, triacylglycerol, TAG, or triacylglyceride) is an ester derived from glycerol and three fatty acids. Triglycerides are the main constituents of body fat in humans and other animals, as well as vegetable fat (Wikipedia). De novo biosynthesis of triglycerides is also known as the phosphatidic acid pathway. All membrane-localized enzymes are coloured dark green in the image. First, dihydroxyacetone phosphate (or glycerone phosphate) from glycolysis is used by the cytoplasmic enzyme glycerol-3-phosphate dehydrogenase [NAD(+)] to synthesize sn-glycerol 3-phosphate. Second, the mitochondrial outer membrane enzyme glycerol-3-phosphate acyltransferase esterifies an acyl-group to the sn-1 position of sn-glycerol 3-phosphate to form 1-acyl-sn-glycerol 3-phosphate (lysophosphatidic acid or LPA). The next three steps are localized to the endoplasmic reticulum membrane. The enzyme 1-acyl-sn-glycerol-3-phosphate acyltransferase converts LPA into phosphatidic acid (1,2-diacyl-sn-glycerol 3-phosphate) by esterifying an acyl-group to the sn-2 position of the glycerol backbone. Next, phosphatidate phosphatase catalyzes the conversion of phosphatidic acid into diacylglycerol. Last, the enzyme diacylglycerol O-acyltransferase synthesizes triacylglycerol from diacylglycerol and a fatty acyl-CoA.

Reactions and transport:
1. NADH + Dihydroxyacetone phosphate + Hydrogen Ion => NAD + Glycerol 3-phosphate; catalyst: Glycerol-3-phosphate dehydrogenase [NAD(+)], cytoplasmic (gpdh-2)
2. Linoleoyl-CoA + Glycerol 3-phosphate => Coenzyme A + LPA(18:2(9Z,12Z)/0:0); catalyst: Probable glycerol-3-phosphate acyltransferase, mitochondrial (acl-6)
3. Transport: LPA(18:2(9Z,12Z)/0:0) [Mitochondrial Outer Membrane] => LPA(18:2(9Z,12Z)/0:0) [Endoplasmic Reticulum Membrane]
4. LPA(18:2(9Z,12Z)/0:0) + gamma-Linolenoyl-CoA => Coenzyme A + PA(18:2(9Z,12Z)/18:3(6Z,9Z,12Z)); catalyst: Putative 1-acyl-sn-glycerol-3-phosphate acyltransferase acl-1 (acl-1)
5. PA(18:2(9Z,12Z)/18:3(6Z,9Z,12Z)) + Water => DG(18:2(9Z,12Z)/18:3(6Z,9Z,12Z)/0:0) + Phosphate; catalyst: LiPIN (Mammalian lipodystrophy associated) homolog (lpin-1)
6. DG(18:2(9Z,12Z)/18:3(6Z,9Z,12Z)/0:0) + Eicosapentaenoyl-CoA => Coenzyme A + TG(18:2(9Z,12Z)/18:3(6Z,9Z,12Z)/20:5(5Z,8Z,11Z,14Z,17Z)); catalyst: O-acyltransferase (mboa-2)

Linked pathways:
Glycolysis via Dihydroxyacetone phosphate

Proteins:
Probable glycerol-3-phosphate dehydrogenase 2 (gpdh-2, P34517); O-acyltransferase (mboa-2, Q9NCE1); LiPIN (Mammalian lipodystrophy associated) homolog (lpin-1, Q9XXT5); Putative 1-acyl-sn-glycerol-3-phosphate acyltransferase acl-1 (acl-1, Q93841); Probable glycerol-3-phosphate acyltransferase, mitochondrial (acl-6, Q22949)

Metabolites:
Coenzyme A; DG(18:2(9Z,12Z)/18:3(6Z,9Z,12Z)/0:0); Dihydroxyacetone phosphate; Eicosapentaenoyl-CoA; Glycerol 3-phosphate; Hydrogen Ion; LPA(18:2(9Z,12Z)/0:0); Linoleoyl-CoA; NAD; NADH; PA(18:2(9Z,12Z)/18:3(6Z,9Z,12Z)); Phosphate; TG(18:2(9Z,12Z)/18:3(6Z,9Z,12Z)/20:5(5Z,8Z,11Z,14Z,17Z)); Water; gamma-Linolenoyl-CoA

Pathway: De Novo Triacylglycerol Biosynthesis TG(18:2(9Z,12Z)/18:3(6Z,9Z,12Z)/20:5(5Z,8Z,11Z,14Z,17Z)) (SMP0086255, PW087274)